Isoquinoline alkaloid biosynthesis in Gluconacetobacter diazotrophicus (strain ATCC 49037 / DSM 5601 / PAl5)
Subsystem of Path2Models BMID000000142599, a genome-scale metabolic model of Gluconacetobacter diazotrophicus (strain ATCC 49037 / DSM 5601 / PAl5). It holds 4 reactions and 5 genes.
The model assigns no subsystems; reactions are grouped by the KEGG pathway of their KEGG reaction, so a group may be only a fragment of its pathway. Arrows are two-way because the pipeline did not curate directions.

1. 4-(2-Aminoethyl)-1,2-benzenediol:oxygen oxidoreductase(deaminating)(flavin-containing), EC 1.4.3.21, 1.4.3.4, 1.4.3.6, 1.4.9.2
   H2O + dopamine + dioxygen <-> 3,4-dihydroxyphenylacetaldehyde + NH4(+) + hydrogen peroxide  (intracellular)
   Genes: GDIA_RS03465 [Gdia_0704]

2. L-Tyrosine:oxygen oxidoreductase (deaminating), EC 1.4.3.2
   H(+) + H2O + dioxygen + L-tyrosine zwitterion <-> H(+) + NH4(+) + 3-(4-hydroxyphenyl)pyruvate + hydrogen peroxide  (intracellular)
   Genes: hisC [Gdia_2345] or GDIA_RS16275 [Gdia_3243] or GDIA_RS16280 [Gdia_3244]

3. L-tyrosine:2-oxoglutarate aminotransferase, EC 2.6.1.1, 2.6.1.5, 2.6.1.57, 2.6.1.9
   2-oxoglutarate + L-tyrosine zwitterion <-> 3-(4-hydroxyphenyl)pyruvate + L-glutamate  (intracellular)
   Genes: GDIA_RS16275 [Gdia_3243] or GDIA_RS16280 [Gdia_3244] or hisC [Gdia_2345]

4. L-tyrosine carboxy-lyase (tyramine-forming), EC 4.1.1.25, 4.1.1.28
   H(+) + L-tyrosine zwitterion <-> CO(2) + tyramine  (intracellular)
   Genes: MetaCyc_GJPS_1927_MONOMER

Genes: GDIA_RS03465, GDIA_RS16275, GDIA_RS16280, hisC, MetaCyc_GJPS_1927_MONOMER